Cholesterol metabolism in Helicobacter pylori HP260BFii
Subsystem of AGORA2 Helicobacter pylori HP260BFii, a genome-scale metabolic model of Helicobacter pylori HP260BFii, version 2.01. It holds 4 reactions and 3 genes.
Reactions are grouped by the subsystem they have in other AGORA2 strains.

reaction | equation | compartment | EC | gene rule | PMID
Dimethylallyltranstransferase | Dimethylallyl diphosphate + Isopentenyl diphosphate => Geranyl diphosphate + Diphosphate | cytoplasm | 2.5.1.1 | unknown genes and HMPREF1451_RS06405 and unknown gene | -
Geranyltranstransferase | Geranyl diphosphate + Isopentenyl diphosphate => Farnesyl diphosphate + Diphosphate | cytoplasm | 2.5.1.10 | (unknown gene and HMPREF1451_RS06405 and unknown genes or HMPREF1451_RS06405 | -
Farnesyltranstransferase (Trans, Trans, Cis-Geranylgeranyl Diphosphate-Generating) | Farnesyl diphosphate + Isopentenyl diphosphate => Diphosphate + trans,trans,cis-Geranylgeranyl diphosphate | cytoplasm | 2.5.1.- | HMPREF1451_RS03805 | -
Squalene epoxidase (nad[c]) | H+ + NADH + O2 + squalene => (S)-2,3-epoxysqualene + H2O + NAD+ | cytoplasm | - | WP_001954821.1 | -